One subsystem of GCF_016697325.1 (pascalaldo/bigg_models_data), a genome-scale metabolic model of an organism or community that the file does not name: 3 reactions and 3 genes.
The model file names no subsystems; reactions are grouped by the subsystem or pathway that their identifiers have in BiGG, VMH, KEGG or MetaCyc, so a group may be only a fragment of its pathway.

1. 2 Methylprop 2 enoyl CoA  2 Methylbut 2 enoyl CoA, EC 4.2.1.17
   Trans-2-Methylbut-2-enoyl-CoA + H2O => (S)-3-Hydroxy-2-methylbutyryl-CoA  (cytosol)
   Genes: CLOINNGCF_016697325_20205

2. 3 hydroxyacyl CoA dehydrogenase  2 Methylacetoacetyl CoA, EC 1.1.1.178, 1.1.1.35
   (S)-3-Hydroxy-2-methylbutyryl-CoA + NAD+ <=> 2-Methyl-3-acetoacetyl-CoA + H+ + NADH  (cytosol)
   Genes: CLOINNGCF_016697325_17410

3. 2-Methylacetyl-CoA thiolase, EC 2.3.1.16, 2.3.1.9
   2-Methyl-3-acetoacetyl-CoA + CoA => Acetyl-CoA + Propanoyl-CoA  (cytosol)
   Genes: CLOINNGCF_016697325_20180

Subsystem: Valine, leucine and isoleucine degradation